One subsystem of Model Exported from COBRA Toolbox (emilpaulitz/PCM), a genome-scale metabolic model of an organism or community that the file does not name: 13 reactions and 6 genes.

- H2O, water + 3-Aminopropanal + Nicotinamide adenine dinucleotide + 0.844693 prot_Q9S795 => Nicotinamide adenine dinucleotide - reduced + H+, proton + beta-Alanine in the chloroplast. 3-aminopropanal:NAD+ oxidoreductase (EC 1.2.1.19, 1.2.1.3, 1.2.1.5), encoded by At1g74920. Rhea 30695, 30696; KEGG R00904; MetaNetX MNXR152952. Imported from aragem model, gpr from Uniprot
- H2O, water + H+, proton + 3-Ureidopropionate + 0.447846 prot_standard => beta-Alanine + CO2, carbon dioxide + Ammonia in the chloroplast. 3-ureidopropanoate amidohydrolase (EC 3.5.1.6), no gene assigned. Rhea 11184, 11185; KEGG R00905; MetaNetX MNXR96347. Evidence and GPR from Uniprot or BRENDA
- Nicotinamide adenine dinucleotide phosphate - reduced + H+, proton + Uracil + 8.13316 prot_Q9LVI9 => Nicotinamide adenine dinucleotide phosphate + 5,6-Dihydrouracil in the chloroplast. 5,6-Dihydrouracil:NADP+ oxidoreductase (reversible) (EC 1.3.1.2), encoded by At3g17810. Rhea 18093, 18094; KEGG R00978; MetaNetX MNXR198955.
- Nicotinamide adenine dinucleotide phosphate + 5,6-Dihydrouracil + 32.5326 prot_Q9LVI9 => Nicotinamide adenine dinucleotide phosphate - reduced + H+, proton + Uracil in the chloroplast. 5,6-Dihydrouracil:NADP+ oxidoreductase (EC 1.3.1.2), encoded by At3g17810. Rhea 18093, 18094; KEGG R00978; MetaNetX MNXR198955.
- Nicotinamide adenine dinucleotide phosphate - reduced + H+, proton + 2-Acetolactate + 10.5407 prot_G00856 => Nicotinamide adenine dinucleotide phosphate + (R)-2,3-dihydroxy-3-methylbutanoate in the chloroplast. (R)-2,3-dihydroxy-3-methylbutanoate:NADP+ oxidoreductase (isomerizing) (reversible) (EC 1.1.1.86), encoded by ATYo_0_3G53420. Rhea 22068, 22069; KEGG R04439; MetaNetX MNXR173045.
- Nicotinamide adenine dinucleotide phosphate + (R)-2,3-dihydroxy-3-methylbutanoate + 3.27932 prot_G00856 => Nicotinamide adenine dinucleotide phosphate - reduced + H+, proton + 2-Acetolactate in the chloroplast. (R)-2,3-dihydroxy-3-methylbutanoate:NADP+ oxidoreductase (isomerizing) (EC 1.1.1.86), encoded by ATYo_0_3G53420. Rhea 22068, 22069; KEGG R04439; MetaNetX MNXR173045.
- (R)-2,3-dihydroxy-3-methylbutanoate + 0.599089 prot_G00863 => H2O, water + 3-Methyl-2-oxobutanoate in the chloroplast. (R)-2,3-Dihydroxy-3-methylbutanoate hydro-lyase (EC 4.2.1.9), encoded by ATYo_0_3G33070. Rhea 20936, 20937; KEGG R04441; MetaNetX MNXR97358.
- H2O, water + 3-Aminopropanal + Nicotinamide adenine dinucleotide + 0.933783 prot_Q8W033 => Nicotinamide adenine dinucleotide - reduced + H+, proton + beta-Alanine in the chloroplast. 3-aminopropanal:NAD+ oxidoreductase (EC 1.2.1.19, 1.2.1.3, 1.2.1.5), encoded by At4g34240. Rhea 30695, 30696; KEGG R00904; MetaNetX MNXR152952. Imported from aragem model, gpr from Uniprot
- H2O, water + 5,6-Dihydrouracil + 0.447846 prot_standard => 3-Ureidopropionate in the chloroplast. 5,6-dihydrouracil amidohydrolase (EC 3.5.2.2), no gene assigned. Rhea 16121, 16122; KEGG R02269; MetaNetX MNXR97432. Evidence and GPR from Uniprot or BRENDA
- 3-Ureidopropionate + 0.447846 prot_standard => H2O, water + 5,6-Dihydrouracil in the chloroplast. 5,6-dihydrouracil amidohydrolase (reversible) (EC 3.5.2.2), no gene assigned. Rhea 16121, 16122; KEGG R02269; MetaNetX MNXR97432. Evidence and GPR from Uniprot or BRENDA
- H2O, water + 3-Methyl-2-oxobutanoate + 0.599089 prot_G00863 => (R)-2,3-dihydroxy-3-methylbutanoate in the chloroplast. (R)-2,3-Dihydroxy-3-methylbutanoate hydro-lyase (reversible) (EC 4.2.1.9), encoded by ATYo_0_3G33070. Rhea 20936, 20937; KEGG R04441; MetaNetX MNXR97358.
- Glutamate + 3-Methyl-2-oxobutanoate + 0.0598707 prot_G00875 => alpha-Ketoglutarate, 2-Oxoglutarate + L-Valine in the chloroplast. L-Valine:2-oxoglutarate aminotransferase (reversible) (EC 2.6.1.42), encoded by ATYo_0_3G44970. Rhea 24813, 24814; KEGG R01214; MetaNetX MNXR96230.
- alpha-Ketoglutarate, 2-Oxoglutarate + L-Valine + 0.0846951 prot_G00875 => Glutamate + 3-Methyl-2-oxobutanoate in the chloroplast. L-Valine:2-oxoglutarate aminotransferase (EC 2.6.1.42), encoded by ATYo_0_3G44970. Rhea 24813, 24814; KEGG R01214; MetaNetX MNXR96230.

Subsystem: Pantothenate and CoA biosynthesis